Lactobacillus animalis KCTC 3501 (Tjmoutinho/Lactobacillus): Reactions with no subsystem (part 2 of 2)
Organism: Ligilactobacillus animalis KCTC 3501 = DSM 20602
323 reactions and 191 genes.

- NADPH + H+ + 8-methyl-3-oxo-decanoyl-ACP => NADP + 8-methyl-3-hydroxy-decanoyl-ACP in the cytosol. 8-methyl-3-oxo-decanoyl-ACP:NADP+ oxidoreductase (EC 1.1.1.0), no gene assigned.
- 8-methyl-3-hydroxy-decanoyl-ACP => H2O + 8-methyl-trans-dec-2-enoyl-ACP in the cytosol. 8-methyl-3-hydroxy-decanoyl-ACP hydro-lyase (EC 4.2.1.0), no gene assigned.
- NADH + H+ + 8-methyl-trans-dec-2-enoyl-ACP => NAD + 8-methyl-decanoyl-ACP in the cytosol. 8-methyl-trans-dec-2-enoyl-ACP:NAD+ oxidoreductase (A-specific) (EC 1.3.1.0), encoded by 930942_._3_._peg_._596.
- Malonyl-acyl-carrierprotein- + 8-methyl-decanoyl-ACP => CO2 + ACP + 10-methyl-3-oxo-dodecanoyl-ACP in the cytosol. 8-methyl-decanoyl-ACP:malonyl-[acyl-carrier-protein] C-acyltransferase (decarboxylating) (EC 2.3.1.0), encoded by (930942_._3_._peg_._536 or 930942_._3_._peg_._586) and 930942_._3_._peg_._590.
- NADPH + H+ + 10-methyl-3-oxo-dodecanoyl-ACP => NADP + 10-methyl-3-hydroxy-dodecanoyl-ACP in the cytosol. 10-methyl-3-oxo-dodecanoyl-ACP:NADP+ oxidoreductase (EC 1.1.1.0), no gene assigned.
- 10-methyl-3-hydroxy-dodecanoyl-ACP => H2O + 10-methyl-trans-dodec-2-enoyl-ACP in the cytosol. 10-methyl-3-hydroxy-dodecanoyl-ACP hydro-lyase (EC 4.2.1.0), no gene assigned.
- NADH + H+ + 10-methyl-trans-dodec-2-enoyl-ACP => NAD + 10-methyl-dodecanoyl-ACP in the cytosol. 10-methyl-trans-dodec-2-enoyl-ACP:NAD+ oxidoreductase (A-specific) (EC 1.3.1.0), encoded by 930942_._3_._peg_._596.
- Malonyl-acyl-carrierprotein- + 10-methyl-dodecanoyl-ACP => CO2 + ACP + 12-methyl-3-oxo-tetra-decanoyl-ACP in the cytosol. 10-methyl-dodecanoyl-ACP:malonyl-[acyl-carrier-protein] C-acyltransferase (decarboxylating) (EC 2.3.1.0), encoded by (930942_._3_._peg_._536 or 930942_._3_._peg_._586) and 930942_._3_._peg_._590.
- NADPH + H+ + 12-methyl-3-oxo-tetra-decanoyl-ACP => NADP + 12-methyl-3-hydroxy-tetra-decanoyl-ACP in the cytosol. 12-methyl-3-oxo-tetra-decanoyl-ACP:NADP+ oxidoreductase (EC 1.1.1.0), no gene assigned.
- 12-methyl-3-hydroxy-tetra-decanoyl-ACP => H2O + 12-methyl-trans-tetra-dec-2-enoyl-ACP in the cytosol. 12-methyl-3-hydroxy-tetra-decanoyl-ACP hydro-lyase (EC 4.2.1.0), no gene assigned.
- NADH + H+ + 12-methyl-trans-tetra-dec-2-enoyl-ACP => NAD + 12-methyl-tetra-decanoyl-ACP in the cytosol. 12-methyl-trans-tetra-dec-2-enoyl-ACP:NAD+ oxidoreductase (A-specific) (EC 1.3.1.0), encoded by 930942_._3_._peg_._596.
- Malonyl-acyl-carrierprotein- + 12-methyl-tetra-decanoyl-ACP => CO2 + ACP + 14-methyl-3-oxo-hexa-decanoyl-ACP in the cytosol. 12-methyl-tetra-decanoyl-ACP:malonyl-[acyl-carrier-protein] C-acyltransferase (decarboxylating) (EC 2.3.1.0), encoded by (930942_._3_._peg_._536 or 930942_._3_._peg_._586) and 930942_._3_._peg_._590.
- NADPH + H+ + 14-methyl-3-oxo-hexa-decanoyl-ACP => NADP + 14-methyl-3-hydroxy-hexa-decanoyl-ACP in the cytosol. 14-methyl-3-oxo-hexa-decanoyl-ACP:NADP+ oxidoreductase (EC 1.1.1.0), no gene assigned.
- 14-methyl-3-hydroxy-hexa-decanoyl-ACP => H2O + 14-methyl-trans-hexa-dec-2-enoyl-ACP in the cytosol. 14-methyl-3-hydroxy-hexa-decanoyl-ACP hydro-lyase (EC 4.2.1.0), no gene assigned.
- NADH + H+ + 14-methyl-trans-hexa-dec-2-enoyl-ACP => NAD + 14-methyl-hexa-decanoyl-ACP in the cytosol. 14-methyl-trans-hexa-dec-2-enoyl-ACP:NAD+ oxidoreductase (A-specific) (EC 1.3.1.0), encoded by 930942_._3_._peg_._596.
- => DNA replication in the cytosol. DNA replication, encoded by (930942_._3_._peg_._1248 or 930942_._3_._peg_._1254) and 930942_._3_._peg_._1011 and 930942_._3_._peg_._1092 and 930942_._3_._peg_._1312 and 930942_._3_._peg_._1588 and 930942_._3_._peg_._1589 and 930942_._3_._peg_._1592 and 930942_._3_._peg_._1593 and 930942_._3_._peg_._1596 and 930942_._3_._peg_._735 and 930942_._3_._peg_._812 and 930942_._3_._peg_._829 and 930942_._3_._peg_._889 and 930942_._3_._peg_._890 and 930942_._3_._peg_._900 and 930942_._3_._peg_._926 and 930942_._3_._peg_._941 and 930942_._3_._peg_._942.
- ATP + H+ + ribose-5-phosphate <=> ADP + Ribose 1,5-bisphosphate in the cytosol. ATP:D-ribose-5-phosphate 1-phosphotransferase (EC 2.7.1.18), encoded by 930942_._3_._peg_._627.
- 24 UDP-glucose + Isopentadecanoyllipoteichoic acid (n=24), linked, unsubstituted <=> 24 UDP + Isopentadecanoyllipoteichoic acid (n=24), linked, glucose substituted in the cytosol. isopentadecanoyl-lipoteichoic acid synthesis (n=24), linked, glucose substituted (EC 2.4.1.52), encoded by 930942_._3_._peg_._1710.
- H2O + Deoxylimonate <=> H+ + Deoxylimononic acid D-ring-lactone in the cytosol. Deoxylimonate A-ring-lactonohydrolase (EC 3.1.1.46), encoded by 930942_._3_._peg_._1287.
- CMP-N-acetylneuraminate + GT1a <=> CMP + H+ + GQ1 in the cytosol. rxn03463 (EC 2.4.99.8), encoded by 930942_._3_._peg_._871.
- Neu5Ac + GT1b <=> H2O + GQ1 in the cytosol. Acylneuraminyl hydrolase (EC 3.2.1.18), encoded by 930942_._3_._peg_._140 or 930942_._3_._peg_._1805.
- H2O + LACT <=> D-Glucose + Galactose in the cytosol. Lactose galactohydrolase (EC 3.2.1.108, 3.2.1.23), encoded by (930942_._3_._peg_._1435 or 930942_._3_._peg_._575) or (930942_._3_._peg_._1435 or 930942_._3_._peg_._575).
- H2O + Maltopentaose <=> D-Glucose + Maltotetraose in the cytosol. Maltodextrin glucosidase (maltopentaose), encoded by 930942_._3_._peg_._421.
- H2O + Maltohexaose <=> D-Glucose + Maltopentaose in the cytosol. Maltodextrin glucosidase (maltohexaose), encoded by 930942_._3_._peg_._421.
- H2O + Maltotetraose <=> D-Glucose + Amylotriose in the cytosol. Maltodextrin glucosidase (maltotetraose), encoded by 930942_._3_._peg_._421.
- D-Glucose <=> D-Fructose in the cytosol. D-glucose aldose-ketose-isomerase (EC 5.3.1.5), encoded by 930942_._3_._peg_._29.
- H2O + Maltoheptaose <=> D-Glucose + Maltohexaose in the cytosol. Maltodextrin glucosidase (maltoheptaose), encoded by 930942_._3_._peg_._421.
- H2O + alpha-Methyl-D-glucoside <=> D-Glucose + Methanol in the cytosol. beta-glucosidase (methyl-alpha-D-glucoside) (EC 3.2.1.21), encoded by 930942_._3_._peg_._140 or 930942_._3_._peg_._1805.
- H2O + beta-Methylglucoside <=> D-Glucose + Methanol in the cytosol. beta-glucosidase (EC 3.2.1.21), encoded by 930942_._3_._peg_._140 or 930942_._3_._peg_._1805.
- H2O + GA1 <=> Galactose + GA2 in the cytosol. Gal-beta1->3GalNAc-beta1->4Gal-beta1->4Glc-beta1->1'Cer galactohydrolase (EC 3.2.1.23), encoded by 930942_._3_._peg_._1435 or 930942_._3_._peg_._575.
- H2O + GM2 <=> Neu5Ac + GA2 in the cytosol. rxn06752 (EC 3.2.1.18), encoded by 930942_._3_._peg_._140 or 930942_._3_._peg_._1805.
- Neu5Ac + LacCer <=> H2O + GM3 in the cytosol. rxn06394 (EC 3.2.1.18), encoded by 930942_._3_._peg_._140 or 930942_._3_._peg_._1805.
- H2O + GT1b <=> Neu5Ac + GD1b in the cytosol. rxn03467 (EC 3.2.1.18), encoded by 930942_._3_._peg_._140 or 930942_._3_._peg_._1805.
- Neu5Ac + GM1 <=> H2O + GD1a in the cytosol. rxn06760 (EC 3.2.1.18), encoded by 930942_._3_._peg_._140 or 930942_._3_._peg_._1805.
- CMP-N-acetylneuraminate + GD1a <=> CMP + H+ + GT1b in the cytosol. rxn03185 (EC 2.4.99.8), encoded by 930942_._3_._peg_._871.
- CMP-N-acetylneuraminate + GM1 <=> CMP + H+ + GD1b in the cytosol. rxn06759 (EC 2.4.99.8), encoded by 930942_._3_._peg_._871.
- ATP + Nucleoside phosphate <=> ADP + NDP in the cytosol. ATP:nucleoside-phosphate phosphotransferase (EC 2.7.4.4), encoded by 930942_._3_._peg_._809.
- 24 ATP + 24 D-Alanine + Myristoyllipoteichoic acid (n=24), linked, unsubstituted => 24 PPi + 24 AMP + 50 H+ + Myristoyllipoteichoic acid (n=24), linked, D-alanine substituted in the cytosol. myristoyl-lipoteichoic acid synthesis (n=24), unlinked, D-alanine substituted, encoded by 930942_._3_._peg_._794.
- L-Serine + Homocysteine <=> H2O + Cystathionine in the cytosol. L-Serine hydro-lyase (adding homocysteine) (EC 4.2.1.22), encoded by 930942_._3_._peg_._127 or 930942_._3_._peg_._127.
- ATP + 1,2-Diacyl-sn-glycerol ditetradec-7-enoyl <=> ADP + 1,2-ditetradec-7-enoyl-sn-glycerol 3-phosphate in the cytosol. diacylglycerol kinase (n-C14:1) (EC 2.7.1.107), encoded by 930942_._3_._peg_._1023.
- CTP + 1,2-ditetradec-7-enoyl-sn-glycerol 3-phosphate <=> PPi + H+ + CDP-1,2-ditetradec-7-enoylglycerol in the cytosol. CDP-diacylglycerol synthetase (n-C14:1) (EC 2.7.7.41), encoded by 930942_._3_._peg_._1061.
- H2S2O3 + O-Acetyl-L-serine + trdrd => Acetate + H+ + Sulfite + L-Cysteine + trdox in the cytosol. O3-acetyl-L-serine:thiosulfate 2-amino-2-carboxyethyltransferase (reducing, L-cysteine-forming) (EC 2.5.1.47, 2.5.1.49), encoded by 930942_._3_._peg_._1623.
- NADH + H+ + Menaquinone 8 => NAD + Menaquinol 8 in the cytosol. NADH dehydrogenase (menaquinone-8 & 0 protons) (EC 1.6.5.3), encoded by 930942_._3_._peg_._86.
- NADH + H+ + 2-Demethylmenaquinone 8 <=> NAD + 2-Demethylmenaquinol 8 in the cytosol. quinone reductase (EC 1.6.5.2, 1.6.5.3), encoded by 930942_._3_._peg_._86.
- NAD + (R)-Mandelate <=> NADH + H+ + Benzoylformate in the cytosol. rxn02687 (EC 1.1.1.379, 1.2.1.-), encoded by 930942_._3_._peg_._907.
- H+ + 2-Aryl-2-methylmalonate <=> CO2 + 2-Arylpropionate in the cytosol. 2-Aryl-2-methylmalonate carboxy-lyase (EC 4.1.1.76), encoded by 930942_._3_._peg_._1619.
- ATP + Volemulose <=> ADP + Sedoheptulose 1-phosphate in the cytosol. ATP:sedoheptulose 1-phosphotransferase (EC 2.7.1.3), encoded by 930942_._3_._peg_._382.
- NADH + 2 H+ + Riboflavin <=> NAD + Reduced riboflavin in the cytosol. reduced-riboflavin:NAD+ oxidoreductase (EC 1.5.1.30, 1.5.1.41), encoded by 930942_._3_._peg_._868.
- H+ + ALCTT => CO2 + ACTN in the cytosol. 2-Acetolactate carboxy-lyase (EC 4.1.1.5), encoded by 930942_._3_._peg_._1820.
- NAD + TTP <=> NADP + H+ + dTDP in the cytosol. NAD kinase (dTTP) (EC 2.7.1.23), encoded by 930942_._3_._peg_._1164.
- H2O + gly-pro-L => Glycine + L-Proline in the cytosol. methionyl aminopeptidase, encoded by 930942_._3_._peg_._454 or 930942_._3_._peg_._863.
- L-Lactate + Ubiquinone-8 => Pyruvate + Ubiquinol-8 in the cytosol. lactate oxidation (EC 1.1.2.3), encoded by 930942_._3_._peg_._1406 or 930942_._3_._peg_._574.
- TPP + ALCTT <=> Pyruvate + 2-Hydroxyethyl-ThPP in the cytosol. 2-Acetolactate pyruvate-lyase (carboxylating) (EC 2.2.1.6), encoded by 930942_._3_._peg_._1819.
- ATP + 1,2-Diisopentadecanoyl-sn-glycerol <=> ADP + 1,2-diisopentadecanoyl-sn-glycerol 3-phosphate in the cytosol. isopentadecanoyl-Diacylglycerol kinase (EC 2.7.1.107), encoded by 930942_._3_._peg_._1023.
- CTP + 1,2-diisopentadecanoyl-sn-glycerol 3-phosphate <=> PPi + H+ + CDP-1,2-diisopentadecanoylglycerol in the cytosol. isopentadecanoyl-phosphatidate cytidylyltransferase (EC 2.7.7.41), encoded by 930942_._3_._peg_._1061.
- H2O + H+ + Biuret <=> CO2 + NH3 + Urea in the cytosol. Biuret amidohydrolase (EC 3.5.1.84), encoded by 930942_._3_._peg_._1411 or 930942_._3_._peg_._719.
- ATP + 1,2-Diacyl-sn-glycerol dioctadec-11-enoyl <=> ADP + 1,2-dioctadec-11-enoyl-sn-glycerol 3-phosphate in the cytosol. diacylglycerol kinase (n-C18:1) (EC 2.7.1.107), encoded by 930942_._3_._peg_._1023.
- CTP + 1,2-dioctadec-11-enoyl-sn-glycerol 3-phosphate <=> PPi + H+ + CDP-1,2-dioctadec-11-enoylglycerol in the cytosol. CDP-diacylglycerol synthetase (n-C18:1) (EC 2.7.7.41), encoded by 930942_._3_._peg_._1061.
- ATP + 1,2-Diacyl-sn-glycerol dihexadecanoyl <=> ADP + 1,2-dihexadecanoyl-sn-glycerol 3-phosphate in the cytosol. diacylglycerol kinase (n-C16:0) (EC 2.7.1.107), encoded by 930942_._3_._peg_._1023.
- CTP + 1,2-dihexadecanoyl-sn-glycerol 3-phosphate <=> PPi + H+ + CDP-1,2-dihexadecanoylglycerol in the cytosol. CDP-diacylglycerol synthetase (n-C16:0) (EC 2.7.7.41), encoded by 930942_._3_._peg_._1061.
- 24 ATP + 24 D-Alanine + Isopentadecanoyllipoteichoic acid (n=24), linked, unsubstituted => 24 PPi + 24 AMP + 48 H+ + Isopentadecanoyllipoteichoic acid (n=24), linked, D-alanine substituted in the cytosol. isopentadecanoyl-lipoteichoic acid synthesis (n=24), unlinked, D-alanine substituted, encoded by 930942_._3_._peg_._794.
- NADH + H+ + 14-methyl-trans-pentadec-2-enoyl-ACP => NAD + 14-methyl-pentadecanoyl-ACP in the cytosol. 14-methyl-trans-pentadec-2-enoyl-ACP:NAD+ oxidoreductase (A-specific) (EC 1.3.1.0), encoded by 930942_._3_._peg_._596.
- ATP + NH3 + Undecaprenyl-diphospho-N-acetylmuramoyl-(N-acetylglucosamine)-L-alanyl-D-glutamyl-L-lysyl-D-alanyl-D-alanine => ADP + Phosphate + H+ + Undecaprenyl-diphospho-N-acetylmuramoyl-(N-acetylglucosamine)-L-alanyl-D-glutaminyl-L-lysyl-D-alanyl-D-alanine in the cytosol. Undecaprenyl-diphospho-N-acetylmuramoyl-(N-acetylglucosamine)- (EC 6.3.1.2), encoded by 930942_._3_._peg_._807.
- NADH + H+ + 10-methyl-trans-undec-2-enoyl-ACP => NAD + 10-methyl-undecanoyl-ACP in the cytosol. 10-methyl-trans-undec-2-enoyl-ACP:NAD+ oxidoreductase (A-specific) (EC 1.3.1.0), encoded by 930942_._3_._peg_._596.
- Malonyl-acyl-carrierprotein- + 10-methyl-undecanoyl-ACP => CO2 + ACP + 12-methyl-3-oxo-tridecanoyl-ACP in the cytosol. 10-methyl-undecanoyl-ACP:malonyl-[acyl-carrier-protein] C-acyltransferase (decarboxylating) (EC 2.3.1.0), encoded by (930942_._3_._peg_._536 or 930942_._3_._peg_._586) and 930942_._3_._peg_._590.
- NADH + H+ + 6-methyl-trans-hept-2-enoyl-ACP => NAD + 6-methyl-heptanoyl-ACP in the cytosol. 6-methyl-trans-hept-2-enoyl-ACP:NAD+ oxidoreductase (A-specific) (EC 1.3.1.0), encoded by 930942_._3_._peg_._596.
- Malonyl-acyl-carrierprotein- + 6-methyl-heptanoyl-ACP => CO2 + ACP + 8-methyl-3-oxo-nonanoyl-ACP in the cytosol. 6-methyl-heptanoyl-ACP:malonyl-[acyl-carrier-protein] C-acyltransferase (decarboxylating) (EC 2.3.1.0), encoded by (930942_._3_._peg_._536 or 930942_._3_._peg_._586) and 930942_._3_._peg_._590.
- H+ + dATP + GMP <=> GDP + dADP in the cytosol. guanylate kinase (GMP:dATP), encoded by 930942_._3_._peg_._809.
- NAD + 5beta-Cholestane-3alpha,7alpha,26-triol <=> NADH + H+ + 3alpha,7alpha-Dihydroxy-5beta-cholestan-26-al in the cytosol. rxn03282 (EC 1.1.1.1), encoded by 930942_._3_._peg_._1302 or 930942_._3_._peg_._1303 or 930942_._3_._peg_._1441 or 930942_._3_._peg_._1466 or 930942_._3_._peg_._242.
- H2O + Brachiose => 2 D-Glucose in the cytosol. Isomaltose 6-alpha-D-glucanohydrolase (EC 3.2.1.10), encoded by 930942_._3_._peg_._421.
- => RNA transcription in the cytosol. RNA transcription, encoded by (930942_._3_._peg_._1642 or 930942_._3_._peg_._1643) and 930942_._3_._peg_._1017 and 930942_._3_._peg_._1056 and 930942_._3_._peg_._156 and 930942_._3_._peg_._1587 and 930942_._3_._peg_._1644 and 930942_._3_._peg_._189 and 930942_._3_._peg_._190 and 930942_._3_._peg_._828.
- H2O + 1-tetradec-7-enoyl-sn-glycerol 3-phosphate => 2 H+ + Glycerol-3-phosphate + tetradecenoate in the cytosol. Lysophospholipase L1 (2-acylglycerophosphotidate, n-C14:1) (periplasm) (EC 3.1.1.5), encoded by 930942_._3_._peg_._1287.
- alpha-D-Hexose 1-phosphate <=> alpha-D-Hexose 6-phosphate in the cytosol. alpha-D-Hexose 1-phosphate 1,6-phosphomutase (EC 5.4.2.2), encoded by 930942_._3_._peg_._1497.
- 24 ATP + 24 D-Alanine + Isotetradecanoyllipoteichoic acid (n=24), linked, unsubstituted => 24 PPi + 24 AMP + 48 H+ + Isotetradecanoyllipoteichoic acid (n=24), linked, D-alanine substituted in the cytosol. isotetradecanoyl-lipoteichoic acid synthesis (n=24), unlinked, D-alanine substituted, encoded by 930942_._3_._peg_._794.
- H2O + Ala-Leu => L-Alanine + L-Leucine in the cytosol. aminopeptidase (EC 3.4.13.18), encoded by 930942_._3_._peg_._454 or 930942_._3_._peg_._863.
- NAD + Secondary alcohol <=> NADH + H+ + Ketone in the cytosol. Secondary_alcohol:NAD+ oxidoreductase (EC 1.1.1.1), encoded by 930942_._3_._peg_._1302 or 930942_._3_._peg_._1303 or 930942_._3_._peg_._1441 or 930942_._3_._peg_._1466 or 930942_._3_._peg_._242.
- 24 UDP-glucose + Myristoyllipoteichoic acid (n=24), linked, unsubstituted <=> 24 UDP + Myristoyllipoteichoic acid (n=24), linked, glucose substituted in the cytosol. myristoyl-lipoteichoic acid synthesis (n=24), linked, glucose substituted (EC 2.4.1.52), encoded by 930942_._3_._peg_._1710.
- => Protein biosynthesis in the cytosol. Protein biosynthesis, encoded by (930942_._3_._peg_._601 or 930942_._3_._peg_._602) and 930942_._3_._peg_._1019 and 930942_._3_._peg_._1020 and 930942_._3_._peg_._1027 and 930942_._3_._peg_._1034 and 930942_._3_._peg_._1035 and 930942_._3_._peg_._1066 and 930942_._3_._peg_._1068 and 930942_._3_._peg_._1091 and 930942_._3_._peg_._1125 and 930942_._3_._peg_._1307 and 930942_._3_._peg_._1308 and 930942_._3_._peg_._1309 and 930942_._3_._peg_._1331 and 930942_._3_._peg_._1374 and 930942_._3_._peg_._1383 and 930942_._3_._peg_._1393 and 930942_._3_._peg_._1398 and 930942_._3_._peg_._143 and 930942_._3_._peg_._144 and 930942_._3_._peg_._155 and 930942_._3_._peg_._157 and 930942_._3_._peg_._158 and 930942_._3_._peg_._1595 and 930942_._3_._peg_._1597 and 930942_._3_._peg_._1604 and 930942_._3_._peg_._162 and 930942_._3_._peg_._163 and 930942_._3_._peg_._164 and 930942_._3_._peg_._165 and 930942_._3_._peg_._166 and 930942_._3_._peg_._167 and 930942_._3_._peg_._168 and 930942_._3_._peg_._169 and 930942_._3_._peg_._170 and 930942_._3_._peg_._171 and 930942_._3_._peg_._172 and 930942_._3_._peg_._173 and 930942_._3_._peg_._174 and 930942_._3_._peg_._175 and 930942_._3_._peg_._176 and 930942_._3_._peg_._177 and 930942_._3_._peg_._178 and 930942_._3_._peg_._179 and 930942_._3_._peg_._180 and 930942_._3_._peg_._181 and 930942_._3_._peg_._1822 and 930942_._3_._peg_._185 and 930942_._3_._peg_._186 and 930942_._3_._peg_._506 and 930942_._3_._peg_._508 and 930942_._3_._peg_._513 and 930942_._3_._peg_._524 and 930942_._3_._peg_._525 and 930942_._3_._peg_._551 and 930942_._3_._peg_._667 and 930942_._3_._peg_._675 and 930942_._3_._peg_._705 and 930942_._3_._peg_._71 and 930942_._3_._peg_._736 and 930942_._3_._peg_._737 and 930942_._3_._peg_._762 and 930942_._3_._peg_._763 and 930942_._3_._peg_._773 and 930942_._3_._peg_._813 and 930942_._3_._peg_._822 and 930942_._3_._peg_._833 and 930942_._3_._peg_._838 and 930942_._3_._peg_._846 and 930942_._3_._peg_._847 and 930942_._3_._peg_._883 and 930942_._3_._peg_._981.
- ATP + 1,2-Diisohexadecanoyl-sn-glycerol <=> ADP + 1,2-diisohexadecanoyl-sn-glycerol 3-phosphate in the cytosol. isohexadecanoyl-Diacylglycerol kinase (EC 2.7.1.107), encoded by 930942_._3_._peg_._1023.
- CTP + 1,2-diisohexadecanoyl-sn-glycerol 3-phosphate <=> PPi + H+ + CDP-1,2-diisohexadecanoylglycerol in the cytosol. isohexadecanoyl-phosphatidate cytidylyltransferase (EC 2.7.7.41), encoded by 930942_._3_._peg_._1061.
- H2O + 2-Acyl-sn-glycero-3-phosphoglycerol tetradec-7-enoyl => H+ + Glycerophosphoglycerol + tetradecenoate in the cytosol. Lysophospholipase L2 (2-acylglycerophosphoglycerol, n-C14:1) (EC 3.1.1.5), encoded by 930942_._3_._peg_._1287.
- 24 ATP + 24 D-Alanine + Palmitoyllipoteichoic acid (n=24), linked, unsubstituted => 24 PPi + 24 AMP + 48 H+ + Palmitoyllipoteichoic acid (n=24), linked, D-alanine substituted in the cytosol. palmitoyl-lipoteichoic acid synthesis (n=24), unlinked, D-alanine substituted, encoded by 930942_._3_._peg_._794.
- 24 ATP + 24 D-Alanine + Isohexadecanoyllipoteichoic acid (n=24), linked, unsubstituted => 24 PPi + 24 AMP + 48 H+ + Isohexadecanoyllipoteichoic acid (n=24), linked, D-alanine substituted in the cytosol. isohexadecanoyl-lipoteichoic acid synthesis (n=24), unlinked, D-alanine substituted, encoded by 930942_._3_._peg_._794.
- 5 H2O + Dextrin => 6 D-Glucose in the cytosol. Maltodextrin glucosidase (dextrin), encoded by 930942_._3_._peg_._421.
- 24 UDP-glucose + Anteisopentadecanoyllipoteichoic acid (n=24), linked, unsubstituted <=> 24 UDP + Anteisopentadecanoyllipoteichoic acid (n=24), linked, glucose substituted in the cytosol. anteisopentadecanoyl-lipoteichoic acid synthesis (n=24), linked, glucose substituted (EC 2.4.1.52), encoded by 930942_._3_._peg_._1710.
- UDP-glucosamine <=> UDP-galactosamine in the cytosol. UDPglucosamine 4-epimerase (EC 5.1.3.16), encoded by 930942_._3_._peg_._276.
- H2O + Salicin-6P => D-glucose-6-phosphate + Saligenin in the cytosol. 6-phospho-beta-glucosidase, encoded by 930942_._3_._peg_._1257 or 930942_._3_._peg_._140 or 930942_._3_._peg_._1556.
- ATP + Phycite <=> ADP + D-Erythritol 4-phosphate in the cytosol. ATP:erythritol 4-phosphotransferase (EC 2.7.1.27), encoded by 930942_._3_._peg_._307.
- hexadecanoyl-acp + Malonyl-acyl-carrierprotein- => CO2 + ACP + 3-Oxooctodecanoyl-ACP in the cytosol. 3-Oxooctodecanoyl-ACP:malonyl-[acyl-carrier-protein] C-acyltransferase (decarboxylating) (EC 2.3.1.0), encoded by (930942_._3_._peg_._536 or 930942_._3_._peg_._586) and 930942_._3_._peg_._590.
- H2O + 5-Hydroxyisourate => CO2 + H+ + (R)-Allantoin in the cytosol. rxn04132, no gene assigned.
- L-Lactate + Menaquinone 8 => Pyruvate + Menaquinol 8 in the cytosol. L-Lactate dehydrogenase (menaquinone) (EC 1.1.2.3), encoded by 930942_._3_._peg_._1406 or 930942_._3_._peg_._574.
- ATP + Viomycin <=> ADP + H+ + O-Phosphoviomycin in the cytosol. ATP:viomycin O-phosphotransferase (EC 2.7.1.103), encoded by 930942_._3_._peg_._1023.
- ATP + 1,2-Dianteisopentadecanoyl-sn-glycerol <=> ADP + 1,2-dianteisopentadecanoyl-sn-glycerol 3-phosphate in the cytosol. anteisopentadecanoyl-Diacylglycerol kinase (EC 2.7.1.107), encoded by 930942_._3_._peg_._1023.
- CTP + 1,2-dianteisopentadecanoyl-sn-glycerol 3-phosphate <=> PPi + H+ + CDP-1,2-dianteisopentadecanoylglycerol in the cytosol. anteisopentadecanoyl-phosphatidate cytidylyltransferase (EC 2.7.7.41), encoded by 930942_._3_._peg_._1061.
- 24 ATP + 24 D-Alanine + Anteisopentadecanoyllipoteichoic acid (n=24), linked, unsubstituted => 24 PPi + 24 AMP + 47 H+ + Anteisopentadecanoyllipoteichoic acid (n=24), linked, D-alanine substituted in the cytosol. anteisopentadecanoyl-lipoteichoic acid synthesis (n=24), unlinked, D-alanine substituted, encoded by 930942_._3_._peg_._794.
- H2O + 2-Acyl-sn-glycero-3-phosphoethanolamine tetradec-7-enoyl => H+ + Glycerophosphoethanolamine + tetradecenoate in the cytosol. Lysophospholipase L2 (2-acylglycerophosphoethanolamine, n-C14:1) (EC 3.1.1.5), encoded by 930942_._3_._peg_._1287.
- ATP + Protein histidine <=> ADP + H+ + Protein N-pros-phosphohistidine in the cytosol. ATP:protein-L-histidine N(pi)-phosphotransferase (EC 2.7.13.1), encoded by 930942_._3_._peg_._281 or 930942_._3_._peg_._393 or 930942_._3_._peg_._496.
- L-Serine + Selenohomocysteine <=> H2O + Selenocystathionine in the cytosol. L-Serine hydro-lyase (adding homocysteine) (EC 4.2.1.22), encoded by 930942_._3_._peg_._127.
- 24 UDP-glucose + Isotetradecanoyllipoteichoic acid (n=24), linked, unsubstituted <=> 24 UDP + Isotetradecanoyllipoteichoic acid (n=24), linked, glucose substituted in the cytosol. isotetradecanoyl-lipoteichoic acid synthesis (n=24), linked, glucose substituted (EC 2.4.1.52), encoded by 930942_._3_._peg_._1710.
- CMP-N-acetylneuraminate + GM2 <=> CMP + H+ + GD2 in the cytosol. rxn06750 (EC 2.4.99.8), encoded by 930942_._3_._peg_._871.
- NADH + H+ + 4-methyl-trans-pent-2-enoyl-ACP => NAD + 4-methyl-pentanoyl-ACP in the cytosol. 4-methyl-trans-pent-2-enoyl-ACP:NAD+ oxidoreductase (A-specific) (EC 1.3.1.0), encoded by 930942_._3_._peg_._596.
- Malonyl-acyl-carrierprotein- + 4-methyl-pentanoyl-ACP => CO2 + ACP + 6-methyl-3-oxo-heptanoyl-ACP in the cytosol. 4-methyl-pentanoyl-ACP:malonyl-[acyl-carrier-protein] C-acyltransferase (decarboxylating) (EC 2.3.1.0), encoded by (930942_._3_._peg_._536 or 930942_._3_._peg_._586) and 930942_._3_._peg_._590.
- NADH + H+ + 12-methyl-trans-tridec-2-enoyl-ACP => NAD + 12-methyl-tridecanoyl-ACP in the cytosol. 12-methyl-trans-tridec-2-enoyl-ACP:NAD+ oxidoreductase (A-specific) (EC 1.3.1.0), encoded by 930942_._3_._peg_._596.
- Malonyl-acyl-carrierprotein- + 12-methyl-tridecanoyl-ACP => CO2 + ACP + 14-methyl-3-oxo-pentadecanoyl-ACP in the cytosol. 12-methyl-tridecanoyl-ACP:malonyl-[acyl-carrier-protein] C-acyltransferase (decarboxylating) (EC 2.3.1.0), encoded by (930942_._3_._peg_._536 or 930942_._3_._peg_._586) and 930942_._3_._peg_._590.
- Protein serine <=> [Protein]-D-serine in the cytosol. [Protein]-L-serine epimerase (EC 5.1.1.16), encoded by 930942_._3_._peg_._951.
- CMP-N-acetylneuraminate + alpha-N-Acetylneuraminyl-2,3-beta-D-galactosyl-R <=> CMP + H+ + alpha-N-Acetylneuraminyl-2,8-alpha-N-acetylneuraminyl-2,3-beta-D- galactosyl-R in the cytosol. CMP-N-acetylneuraminate:alpha-N-acetylneuraminyl-2,3-beta-D-galactoside alpha-2,8-N-acetylneuraminyltransferase (EC 2.4.99.8), encoded by 930942_._3_._peg_._871.
- H2O + H+ + L-2-Lysophosphatidylethanolamine => Glycerophosphoethanolamine + ocdca in the cytosol. Lysophospholipase L1 (2-acylglycerophosphoethanolamine, n-C18:0) (periplasm) (EC 3.1.1.5), encoded by 930942_._3_._peg_._1287.
- 24 UDP-glucose + Isohexadecanoyllipoteichoic acid (n=24), linked, unsubstituted <=> 24 UDP + Isohexadecanoyllipoteichoic acid (n=24), linked, glucose substituted in the cytosol. isohexadecanoyl-lipoteichoic acid synthesis (n=24), linked, glucose substituted (EC 2.4.1.52), encoded by 930942_._3_._peg_._1710.
- 3-Lysolecithin <=> 2-Lysolecithin in the cytosol. Lysolecithin 2,3-acylmutase (EC 5.4.1.1), encoded by 930942_._3_._peg_._1197 or 930942_._3_._peg_._53.
- NAD + Dihydrolipoamide <=> NADH + H+ + Lipoamide in the cytosol. Dihydrolipoamide:NAD+ oxidoreductase (EC 1.8.1.4), encoded by 930942_._3_._peg_._1364 or 930942_._3_._peg_._151.
- H2O + 2-tetradec-7-enoyl-sn-glycerol 3-phosphate => 2 H+ + Glycerol-3-phosphate + tetradecenoate in the cytosol. Lysophospholipase L2 (2-acylglycerophosphotidate, n-C14:1) (EC 3.1.1.5), encoded by 930942_._3_._peg_._1287.
- ATP + 1,2-Diacyl-sn-glycerol didodecanoyl <=> ADP + 1,2-didodecanoyl-sn-glycerol 3-phosphate in the cytosol. diacylglycerol kinase (n-C12:0) (EC 2.7.1.107), encoded by 930942_._3_._peg_._1023.
- CTP + 1,2-didodecanoyl-sn-glycerol 3-phosphate <=> PPi + H+ + CDP-1,2-didodecanoylglycerol in the cytosol. CDP-diacylglycerol synthetase (n-C12:0) (EC 2.7.7.41), encoded by 930942_._3_._peg_._1061.
- H2O + cellobiose 6-phoshate => D-Glucose + D-glucose-6-phosphate in the cytosol. 6-phospho-beta-D-glucosyl-(1->4)-D-glucose 6-phosphoglucohydrolase (EC 3.2.1.86), encoded by (930942_._3_._peg_._1257 or 930942_._3_._peg_._140 or 930942_._3_._peg_._1556) or (930942_._3_._peg_._1257 or 930942_._3_._peg_._140 or 930942_._3_._peg_._1556).
- NADH + H+ + 8-methyl-trans-non-2-enoyl-ACP => NAD + 8-methyl-nonanoyl-ACP in the cytosol. 8-methyl-trans-non-2-enoyl-ACP:NAD+ oxidoreductase (A-specific) (EC 1.3.1.0), encoded by 930942_._3_._peg_._596.
- Malonyl-acyl-carrierprotein- + 8-methyl-nonanoyl-ACP => CO2 + ACP + 10-methyl-3-oxo-undecanoyl-ACP in the cytosol. 8-methyl-nonanoyl-ACP:malonyl-[acyl-carrier-protein] C-acyltransferase (decarboxylating) (EC 2.3.1.0), encoded by (930942_._3_._peg_._536 or 930942_._3_._peg_._586) and 930942_._3_._peg_._590.
- ATP + NH3 + Undecaprenyl-diphospho-N-acetylmuramoyl--N-acetylglucosamine-L-ala-D-glu-meso-2-6-diaminopimeloyl-D-ala-D-ala => ADP + Phosphate + H+ + Undecaprenyl-diphospho-N-acetylmuramoyl-(N-acetylglucosamine)-L-alanyl-D-glutaminyl-meso-2,6-diaminopimeloyl-D-alanyl-D-alanine in the cytosol. Undecaprenyl-diphospho-N-acetylmuramoyl-(N-acetylglucosamine)- (EC 6.3.1.2), encoded by 930942_._3_._peg_._807.
- AMP + Triphosphate <=> ADP + PPi in the cytosol. adenylate kinase (Inorganic triphosphate), encoded by 930942_._3_._peg_._160.
- H2O + 5-Hydroxyisourate => CO2 + H+ + Allantoin in the cytosol. rxn04133, no gene assigned.
- H2O2 + trdrd => 2 H2O + trdox in the cytosol. hydrogen peroxide reductase (thioredoxin) (EC 1.11.1.-), encoded by Thioredoxin or Thioredoxin or Thioredoxin.
- NADH + H+ + trans-Octodec-2-enoyl-ACP => NAD + Octodecanoyl-ACP in the cytosol. trans-Octodec-2-enoyl-ACP:NAD+ oxidoreductase (A-specific) (EC 1.3.1.0), encoded by 930942_._3_._peg_._596.
- ATP + 1,2-Diisotetradecanoyl-sn-glycerol <=> ADP + 1,2-diisotetradecanoyl-sn-glycerol 3-phosphate in the cytosol. isotetradecanoyl-Diacylglycerol kinase (EC 2.7.1.107), encoded by 930942_._3_._peg_._1023.
- CTP + 1,2-diisotetradecanoyl-sn-glycerol 3-phosphate <=> PPi + H+ + CDP-1,2-diisotetradecanoylglycerol in the cytosol. isotetradecanoyl-phosphatidate cytidylyltransferase (EC 2.7.7.41), encoded by 930942_._3_._peg_._1061.
- ATP + 1,2-Diacyl-sn-glycerol ditetradecanoyl <=> ADP + 1,2-ditetradecanoyl-sn-glycerol 3-phosphate in the cytosol. diacylglycerol kinase (n-C14:0) (EC 2.7.1.107), encoded by 930942_._3_._peg_._1023.
- CTP + 1,2-ditetradecanoyl-sn-glycerol 3-phosphate <=> PPi + H+ + CDP-1,2-ditetradecanoylglycerol in the cytosol. CDP-diacylglycerol synthetase (n-C14:0) (EC 2.7.7.41), encoded by 930942_._3_._peg_._1061.
- 2-Dehydropantoate <=> Formaldehyde + 3-Methyl-2-oxobutanoate in the cytosol. 2-dehydropantoate formaldehyde-lyase (3-methyl-2-oxobutanoate-forming) (EC 2.1.2.11, 4.1.2.12), encoded by 930942_._3_._peg_._1129 or 930942_._3_._peg_._1130.
- NAD + Formaldehyde + Mycothiol <=> NADH + H+ + S-Formylmycothiol in the cytosol. formaldehyde:NAD+ oxidoreductase (mycothiol-formylating) (EC 1.2.1.-, 1.2.1.66), encoded by 930942_._3_._peg_._907.
- ATP + 1,2-Diacyl-sn-glycerol dihexadec-9-enoyl <=> ADP + 1,2-dihexadec-9-enoyl-sn-glycerol 3-phosphate in the cytosol. diacylglycerol kinase (n-C16:1) (EC 2.7.1.107), encoded by 930942_._3_._peg_._1023.
- CTP + 1,2-dihexadec-9-enoyl-sn-glycerol 3-phosphate <=> PPi + H+ + CDP-1,2-dihexadec-9-enoylglycerol in the cytosol. CDP-diacylglycerol synthetase (n-C16:1) (EC 2.7.7.41), encoded by 930942_._3_._peg_._1061.
- UDP-glucose + 1,2-Diacyl-sn-glycerol dioctadecanoyl => UDP + Monoglucosyl-1,2 distearoylglycerol in the cytosol. stearoyl-UDP-glucosyltransferase (monoglucosyl), no gene assigned.
- UDP-glucose + Monoglucosyl-1,2 distearoylglycerol => UDP + Diglucosyl-1,2 distearoylglycerol in the cytosol. stearoyl-UDP-glucosyltransferase (diglucosyl), no gene assigned.
- 24 CDPglycerol + Diglucosyl-1,2 distearoylglycerol => 24 CMP + 24 H+ + Stearoyllipoteichoic acid (n=24), linked, unsubstituted in the cytosol. stearoyl-lipoteichoic acid synthesis (n=24), linked, unsubstituted (EC 2.7.8.12), no gene assigned.
- 24 UDP-glucose + Stearoyllipoteichoic acid (n=24), linked, unsubstituted <=> 24 UDP + Stearoyllipoteichoic acid (n=24), linked, glucose substituted in the cytosol. stearoyl-lipoteichoic acid synthesis (n=24), linked, glucose substituted (EC 2.4.1.52), encoded by 930942_._3_._peg_._1710.
- 24 ATP + 24 D-Alanine + Stearoyllipoteichoic acid (n=24), linked, unsubstituted => 24 PPi + 24 AMP + 48 H+ + Stearoyllipoteichoic acid (n=24), linked, D-alanine substituted in the cytosol. stearoyl-lipoteichoic acid synthesis (n=24), unlinked, D-alanine substituted, encoded by 930942_._3_._peg_._794.
- 24 UDP-N-acetylglucosamine + Stearoyllipoteichoic acid (n=24), linked, unsubstituted => 24 UDP + Stearoyllipoteichoic acid (n=24), linked, N-acetyl-D-glucosamine in the cytosol. stearoyl-lipoteichoic acid synthesis (n=24), linked, N-acetylglucosamine substituted (EC 2.7.8.-), no gene assigned.
- H2O + 30 UDP-glucose + 30 UDP-N-acetyl-D-galactosamine => 30 UDP + 30 H+ + 30 UMP + tcam in the cytosol. TECA4S, no gene assigned.
- Isopentenyldiphosphate + all-trans-Hexaprenyl diphosphate => PPi + H+ + all-trans-Heptaprenyl diphosphate in the cytosol. trans-hexaprenyltranstransferase (EC 2.5.1.-, 2.5.1.30), no gene assigned.
- Isopentenyldiphosphate + all-trans-Heptaprenyl diphosphate => PPi + H+ + Farnesylfarnesylgeraniol in the cytosol. rxn12008 (EC 2.5.1.-), no gene assigned.
- O2 + 2-Octaprenyl-6-methoxyphenol => H2O + 2-Octaprenyl-6-methoxy-1,4-benzoquinone in the cytosol. 2-octaprenyl-6-methoxyphenol hydroxylase, no gene assigned.
- O2 + 2 2-Octaprenylphenol => 2 2-Octaprenyl-6-hydroxyphenol in the cytosol. 2-octaprenylphenol hydroxylase, no gene assigned.
- UDP-glucose + 1,2-Dianteisoheptadecanoyl-sn-glycerol => UDP + Monoglucosyl-1,2 dianteisoheptadecanoylglycerol in the cytosol. anteisoheptadecanoyl-UDP-glucosyltransferase (monoglucosyl), no gene assigned.
- UDP-glucose + Monoglucosyl-1,2 dianteisoheptadecanoylglycerol => UDP + Diglucosyl-1,2 dianteisoheptadecanoylglycerol in the cytosol. anteisoheptadecanoyl-UDP-glucosyltransferase (diglucosyl), no gene assigned.
- 24 CDPglycerol + Diglucosyl-1,2 dianteisoheptadecanoylglycerol => 24 CMP + 24 H+ + Anteisoheptadecanoyllipoteichoic acid (n=24), linked, unsubstituted in the cytosol. anteisoheptadecanoyl-lipoteichoic acid synthesis (n=24), linked, unsubstituted (EC 2.7.8.12), no gene assigned.
- 24 UDP-glucose + Anteisoheptadecanoyllipoteichoic acid (n=24), linked, unsubstituted <=> 24 UDP + Anteisoheptadecanoyllipoteichoic acid (n=24), linked, glucose substituted in the cytosol. anteisoheptadecanoyl-lipoteichoic acid synthesis (n=24), linked, glucose substituted (EC 2.4.1.52), encoded by 930942_._3_._peg_._1710.
- 24 ATP + 24 D-Alanine + Anteisoheptadecanoyllipoteichoic acid (n=24), linked, unsubstituted => 24 PPi + 24 AMP + 48 H+ + Anteisoheptadecanoyllipoteichoic acid (n=24), linked, D-alanine substituted in the cytosol. anteisoheptadecanoyl-lipoteichoic acid synthesis (n=24), unlinked, D-alanine substituted, encoded by 930942_._3_._peg_._794.
- 24 UDP-N-acetylglucosamine + Anteisoheptadecanoyllipoteichoic acid (n=24), linked, unsubstituted => 24 UDP + Anteisoheptadecanoyllipoteichoic acid (n=24), linked, N-acetyl-D-glucosamine in the cytosol. anteisoheptadecanoyl-lipoteichoic acid synthesis (n=24), linked, N-acetylglucosamine substituted (EC 2.7.8.-), no gene assigned.
- 45 CDPglycerol + N-Acetyl-beta-D-mannosaminyl-1,4-N-acetyl-D- glucosaminyldiphosphoundecaprenol => 45 CMP + 45 H+ + Prenol-45n teichoic acid in the cytosol. CDP-glycerol:poly(glycerophosphate) glycerophosphotransferase (EC 2.7.8.12), no gene assigned.
- 45 UDP-glucose + Prenol-45n teichoic acid <=> 45 UDP + Prenol-45n teichoic acid-glucose substituted in the cytosol. Poly(glycerol-phosphate) alpha-glucosyltransferase (EC 2.4.1.52), encoded by 930942_._3_._peg_._1710.
- 45 ATP + 45 D-Alanine + Prenol-45n teichoic acid => 45 PPi + 45 AMP + 90 H+ + Prenol-45n teichoic acid-alanine substituted in the cytosol. D-alanine-poly(phosphoribitol) ligase (EC 6.1.1.13), encoded by 930942_._3_._peg_._791 and 930942_._3_._peg_._792 and 930942_._3_._peg_._794.
- H2O + NAD + Squalene 2,3-oxide => NADH + O2 + H+ + Supraene in the cytosol. Squalene epoxidase, endoplasmic reticular (NAD), no gene assigned.
- UDP-glucose + 1,2-Diisoheptadecanoyl-sn-glycerol => UDP + Monoglucosyl-1,2 diisoheptadecanoylglycerol in the cytosol. isoheptadecanoyl-UDP-glucosyltransferase (monoglucosyl), no gene assigned.
- UDP-glucose + Monoglucosyl-1,2 diisoheptadecanoylglycerol => UDP + Diglucosyl-1,2 diisoheptadecanoylglycerol in the cytosol. isoheptadecanoyl-UDP-glucosyltransferase (diglucosyl), no gene assigned.
- 24 CDPglycerol + Diglucosyl-1,2 diisoheptadecanoylglycerol => 24 CMP + 24 H+ + Isoheptadecanoyllipoteichoic acid (n=24), linked, unsubstituted in the cytosol. isoheptadecanoyl-lipoteichoic acid synthesis (n=24), linked, unsubstituted (EC 2.7.8.12), no gene assigned.
- 24 UDP-glucose + Isoheptadecanoyllipoteichoic acid (n=24), linked, unsubstituted <=> 24 UDP + Isoheptadecanoyllipoteichoic acid (n=24), linked, glucose substituted in the cytosol. isoheptadecanoyl-lipoteichoic acid synthesis (n=24), linked, glucose substituted (EC 2.4.1.52), encoded by 930942_._3_._peg_._1710.
- 24 ATP + 24 D-Alanine + Isoheptadecanoyllipoteichoic acid (n=24), linked, unsubstituted => 24 PPi + 24 AMP + 48 H+ + Isoheptadecanoyllipoteichoic acid (n=24), linked, D-alanine substituted in the cytosol. isoheptadecanoyl-lipoteichoic acid synthesis (n=24), unlinked, D-alanine substituted, encoded by 930942_._3_._peg_._794.
- 24 UDP-N-acetylglucosamine + Isoheptadecanoyllipoteichoic acid (n=24), linked, unsubstituted => 24 UDP + Isoheptadecanoyllipoteichoic acid (n=24), linked, N-acetyl-D-glucosamine in the cytosol. isoheptadecanoyl-lipoteichoic acid synthesis (n=24), linked, N-acetylglucosamine substituted (EC 2.7.8.-), no gene assigned.
- S-Adenosyl-homocysteine + H+ + Menaquinone 7 => S-Adenosyl-L-methionine + 2dmmq7 in the cytosol. S-adenosylmethione:2-demthylmenaquinone methyltransferase (menaquinone 7), no gene assigned.
- NADH + CO2 + PPi + H+ + 2dmmq7 => NAD + 1-4-Dihydroxy-2-naphthoate + all-trans-Heptaprenyl diphosphate in the cytosol. 1,4-dihydroxy-2-naphthoate octaprenyltransferase, no gene assigned.
- ATP + H2CO3 + Holo-[carboxylase] <=> ADP + Phosphate + H+ + Carboxybiotin-carboxyl-carrier protein in the cytosol. biotin-carboxyl-carrier-protein:carbon-dioxide ligase (ADP-forming) (EC 6.3.4.14), encoded by 930942_._3_._peg_._1343 and 930942_._3_._peg_._591 and 930942_._3_._peg_._593.
- Acetyl-CoA + Carboxybiotin-carboxyl-carrier protein => Malonyl-CoA + Holo-[carboxylase] in the cytosol. Acetyl-CoA:carbon-dioxide ligase (ADP-forming) (EC 6.4.1.2), encoded by 930942_._3_._peg_._594 and 930942_._3_._peg_._595.
- ADPglucose + glycogen(n-1) <=> ADP + Glycogen in the cytosol. glycogen synthase (ADPGlc) (EC 2.4.1.21), encoded by 930942_._3_._peg_._47.
- Phosphate + Glycogen <=> Glucose-1-phosphate + glycogen(n-1) in the cytosol. 1,4-alpha-glucan-branching enzyme, encoded by 930942_._3_._peg_._46.